Fatty acid biosynthesis in Saccharomyces cerevisiae S288C
Subsystem of The Consensus Genome-Scale Metabolic Model of Yeast (hongzhonglu/digital_cell_course), a genome-scale metabolic model of Saccharomyces cerevisiae S288C. It holds 19 reactions and 10 genes.

reaction | equation | compartment | EC | gene rule | PMID
acetyl-CoA ACP transacylase | acetyl-CoA + ACP1 ⇌ acetyl-ACP + CoA | mitochondrion | - | ACP1 [YKL192C] | 15387819
acetyl-CoA carboxylase, reaction | acetyl-CoA + ATP + bicarbonate → ADP + H+ + malonyl-CoA + phosphate | cytoplasm | 6.3.4.14 | BPL1 [YDL141W] and ACC1 [YNR016C] | -
fatty-acyl-CoA synthase (n-C16:0CoA) | acetyl-CoA + 21 H+ + 7 malonyl-CoA + 14 NADPH → 7 CO2 + 7 CoA + 7 H2O + 14 NADP(+) + palmitoyl-CoA | cytoplasm | 2.3.1.86 | FAS1 [YKL182W] and FAS2 [YPL231W] | 22345606
fatty-acyl-CoA synthase (n-C18:0CoA) | acetyl-CoA + 24 H+ + 8 malonyl-CoA + 16 NADPH → 8 CO2 + 8 CoA + 8 H2O + 16 NADP(+) + stearoyl-CoA | cytoplasm | 2.3.1.86 | FAS1 [YKL182W] and FAS2 [YPL231W] | 22345606
malonyl-CoA-ACP transacylase | malonyl-CoA + ACP1 ⇌ carboxyacetyl-ACP + CoA | mitochondrion | 2.3.1.39 | ACP1 [YKL192C] and MCT1 [YOR221C] | 15387819
fatty-acid--CoA ligase (dodecanoate), ER membrane | CoA + ATP + laurate ⇌ lauroyl-CoA + AMP + diphosphate | endoplasmic reticulum membrane | 6.2.1.3 | FAA1 [YOR317W] | 22345606
fatty-acid--CoA ligase (tetradecanoate), ER membrane | CoA + ATP + myristate ⇌ myristoyl-CoA + AMP + diphosphate | endoplasmic reticulum membrane | 6.2.1.3 | FAA4 [YMR246W] or FAA1 [YOR317W] | 22345606
fatty-acid--CoA ligase (hexadecanoate), ER membrane | CoA + ATP + palmitate ⇌ palmitoyl-CoA + AMP + diphosphate | endoplasmic reticulum membrane | 6.2.1.3 | FAA4 [YMR246W] or FAA1 [YOR317W] | 22345606
fatty-acid--CoA ligase (hexadecenoate), ER membrane | CoA + ATP + palmitoleate ⇌ palmitoleoyl-CoA(4-) + AMP + diphosphate | endoplasmic reticulum membrane | 6.2.1.3 | FAA4 [YMR246W] or FAA1 [YOR317W] | 22345606
fatty-acid--CoA ligase (octadecanoate), ER membrane | CoA + ATP + stearate ⇌ stearoyl-CoA + AMP + diphosphate | endoplasmic reticulum membrane | 6.2.1.3 | FAA4 [YMR246W] or FAA1 [YOR317W] | 22345606
fatty-acid--CoA ligase (octadecenoate), ER membrane | CoA + ATP + oleate ⇌ oleoyl-CoA + AMP + diphosphate | endoplasmic reticulum membrane | 6.2.1.3 | FAA4 [YMR246W] or FAA1 [YOR317W] | 22345606
fatty-acid--CoA ligase (dodecanoate), lipid particle | CoA + ATP + laurate ⇌ diphosphate + AMP + lauroyl-CoA | lipid particle | 6.2.1.3 | FAA1 [YOR317W] | 22345606
fatty-acid--CoA ligase (tetradecanoate), lipid particle | CoA + ATP + myristate ⇌ diphosphate + AMP + myristoyl-CoA | lipid particle | 6.2.1.3 | FAA4 [YMR246W] or FAA1 [YOR317W] | 22345606
fatty-acid--CoA ligase (hexadecanoate), lipid particle | CoA + ATP + palmitate ⇌ diphosphate + AMP + palmitoyl-CoA | lipid particle | 6.2.1.3 | FAA4 [YMR246W] or FAA1 [YOR317W] | 22345606
fatty-acid--CoA ligase (hexadecenoate), lipid particle | CoA + ATP + palmitoleate ⇌ diphosphate + AMP + palmitoleoyl-CoA(4-) | lipid particle | 6.2.1.3 | FAA4 [YMR246W] or FAA1 [YOR317W] | 22345606
fatty-acid--CoA ligase (octadecanoate), lipid particle | CoA + ATP + stearate ⇌ diphosphate + AMP + stearoyl-CoA | lipid particle | 6.2.1.3 | FAA4 [YMR246W] or FAA1 [YOR317W] | 22345606
fatty-acid--CoA ligase (octadecenoate), lipid particle | CoA + ATP + oleate ⇌ diphosphate + AMP + oleoyl-CoA | lipid particle | 6.2.1.3 | FAA4 [YMR246W] or FAA1 [YOR317W] | 22345606
fatty-acid--CoA ligase (octadecanoate), peroxisome | ATP + CoA + stearate ⇌ AMP + diphosphate + stearoyl-CoA | peroxisome | 6.2.1.3 | FAA2 [YER015W] | 22345606
long-chain-fatty-acid---CoA ligase | ATP + CoA + (9Z,12Z)-octadecadienoate → AMP + diphosphate + trans-2,cis-9-octadecadienoyl-CoA | cytoplasm | 6.2.1.3 | FAA1 [YOR317W] or FAA2 [YER015W] or FAA4 [YMR246W] or FAA3 [YIL009W] | -

Genes: ACP1, BPL1, ACC1, MCT1, FAS1, FAS2, FAA1, FAA4, FAA2, FAA3